# beta-Lactam resistance - Bradyrhizobium sp. NDS-1
KEGG pathway bran01501
Organism: Bradyrhizobium sp. NDS-1 (Prokaryotes > Bacteria > Alphaproteobacteria > Bradyrhizobium)
Derived from the reference map by orthology, which does not show that the pathway is active here.
Only part of this genome's gene assignments is listed here.
Class: Human Diseases > Drug resistance: antimicrobial

The beta-lactam antibiotics are the most widely used group of antibiotics, which exert their effect by interfering with the structural crosslinking of peptidoglycans in bacterial cell walls. Over the past decades, a rapid increase in the number of beta-lactam-resistant clinical isolates is observed. Bacterial resistance to beta-lactam antibiotics can be achieved by any of the following strategies: producing inactivating enzymes called beta-lactamases, altering the beta-lactam targets of penicillin-binding proteins (PBPs), reducing transport of beta-lactams into the periplasmic space via changes in porins, and using the mechanisms for exclusion of beta-lactams by way of efflux pumps. Resistance may result from intrinsic properties of organisms, through gene mutations, and through plasmid- and transposon-specified genes.

## Interactions and regulation (reference wiring, genes placed by orthology)
bla inhibits beta-Lactam antibiotics.
bla/blaBJP inhibits beta-Lactam antibiotics.

## Genes
bla (RX330_35245): beta-lactamase class A [K17836; EC 3.5.2.6]
bla (RX330_17915): metallo-beta-lactamase class B [K17837; EC 3.5.2.6]
blaBJP (RX330_27820): metallo-beta-lactamase class B [K17837; EC 3.5.2.6]
